# Carbon metabolism - Nasibacterium caprae ZY210820
KEGG pathway ncap01200
Organism: Nasibacterium caprae ZY210820
The steps and any description are KEGG's general ones. This genome's genes are matched to them by orthology.
Only part of this genome's gene assignments is listed here.
Class: Pathway map

[Reactions]
Acetyl-CoA => Malonyl-CoA. ATP + Acetyl-CoA + HCO3- <=> ADP + Orthophosphate + Malonyl-CoA (R00742, EC 6.4.1.2). Catalysed by acetyl-CoA carboxylase, biotin carboxylase subunit: accC (LU301_05170).
Fumarate <=> (S)-Malate. (S)-Malate <=> Fumarate + H2O (R01082, EC 4.2.1.2). Catalysed by fumarate hydratase, class II: fumC (LU301_09130).
Glycine => Ammonia. Glycine + Tetrahydrofolate + NAD+ <=> 5,10-Methylenetetrahydrofolate + Ammonia + CO2 + NADH + H+ (R01221, EC 1.4.1.27). Catalysed by dihydrolipoyl dehydrogenase: lpdA (LU301_03350).
Dihydrolipoylprotein => Lipoylprotein. Dihydrolipoylprotein + NAD+ <=> Lipoylprotein + NADH + H+ (R03815, EC 1.8.1.4). Catalysed by dihydrolipoyl dehydrogenase: lpdA.
O-Phospho-L-serine => L-Serine. O-Phospho-L-serine + H2O <=> L-Serine + Orthophosphate (R00582, EC 3.1.3.3). Catalysed by phosphoserine phosphatase: serB (LU301_01490).
Pyruvate => Acetyl-CoA. Pyruvate + CoA + NAD+ <=> Acetyl-CoA + CO2 + NADH + H+ (R00209, EC 1.2.1.104). Catalysed by dihydrolipoyl dehydrogenase: lpdA.
2-Oxoglutarate => Succinyl-CoA. 2-Oxoglutarate + CoA + NAD+ <=> Succinyl-CoA + CO2 + NADH + H+ (R08549, EC 1.2.1.105). Catalysed by dihydrolipoyl dehydrogenase: lpdA.
L-Serine => Ammonia + Pyruvate. L-Serine <=> Pyruvate + Ammonia (R00220, EC 4.3.1.19). Catalysed by threonine dehydratase: ilvA (LU301_04860).

[Other genes on the map]
prpB (LU301_11955): methylisocitrate lyase [K03417; EC 4.1.3.30]
